One subsystem of 761 (emmaatlls/git_repository_emma), a genome-scale metabolic model of an organism or community that the file does not name: 9 reactions and 14 genes.
The model file names no subsystems; reactions are grouped by the subsystem or pathway that their identifiers have in BiGG, VMH, KEGG or MetaCyc, so a group may be only a fragment of its pathway.

- Trans-2-Methylbut-2-enoyl-CoA + H2O → (S)-3-Hydroxy-2-methylbutyryl-CoA in the cytosol. 2 Methylprop 2 enoyl CoA  2 Methylbut 2 enoyl CoA (EC 4.2.1.17), encoded by CMKDEE_01984 or CMKDEE_02576 or CMKDEE_03344 or CMKDEE_03652 or CMKDEE_04437. Rhea 31119, 31120; KEGG R04204; MetaNetX MNXR97894.
- (S)-3-Hydroxy-2-methylbutyryl-CoA + Nicotinamide adenine dinucleotide ⇌ 2-Methyl-3-acetoacetyl-CoA + H+ + Nicotinamide adenine dinucleotide - reduced in the cytosol. 3 hydroxyacyl CoA dehydrogenase  2 Methylacetoacetyl CoA (EC 1.1.1.178, 1.1.1.35), encoded by CMKDEE_00642 or CMKDEE_01855 or CMKDEE_02660 or CMKDEE_04434. Rhea 13281, 13282; KEGG R04203; MetaNetX MNXR100550.
- 2-Methyl-3-acetoacetyl-CoA + Coenzyme A → Acetyl-CoA + Propanoyl-CoA in the cytosol. 2-Methylacetyl-CoA thiolase (EC 2.3.1.16, 2.3.1.9), encoded by CMKDEE_04435. Rhea 30719, 30720; KEGG R00927; MetaNetX MNXR95195.
- Flavin adenine dinucleotide oxidized + Isobutyryl-CoA ⇌ 2-Methylprop-2-enoyl-CoA + Flavin adenine dinucleotide reduced in the cytosol. R02661, no gene assigned.
- 2-Methylprop-2-enoyl-CoA + H2O → (S)-3-Hydroxyisobutyryl-CoA in the cytosol. 3-hydroxyacyl-CoA dehydratase (3-hydroxyisobutyryl-CoA) (mitochondria) (EC 4.2.1.17), encoded by CMKDEE_02576 or CMKDEE_03344 or CMKDEE_03652 or CMKDEE_04437. Rhea 31175, 31176; KEGG R04224; MetaNetX MNXR138263.
- 3-Methylbut-2-enoyl-CoA + ATP + Bicarbonate → 3-Methylglutaconyl-CoA + ADP + H+ + Phosphate in the cytosol. Methylcrotonoyl-CoA carboxylase (EC 6.4.1.4), encoded by CMKDEE_03932 or (CMKDEE_03932 and CMKDEE_03933). KEGG R04138; MetaNetX MNXR101411.
- 3-Methylglutaconyl-CoA + H2O ⇌ Hydroxymethylglutaryl CoA in the cytosol. Methylglutaconyl-CoA hydratase (EC 4.2.1.18), encoded by CMKDEE_01188. MetaNetX MNXR101513.
- 3-Methylbut-2-enoyl-CoA + ATP + Bicarbonate → 3-Methylglutaconyl-CoA + ADP + Phosphate + H+ in the cytosol. MCTC_1, encoded by CMKDEE_01730.
- (S)-3-Methyl-2-oxopentanoate + Coenzyme A + Nicotinamide adenine dinucleotide → 2-Methylbutanoyl-CoA + CO2 + Nicotinamide adenine dinucleotide - reduced in the cytosol. 2-oxoisovalerate dehydrogenase (acylating; 3-methyl-2-oxopentanoate) (EC 1.2.1.25), no gene assigned. Rhea 30907, 30908; MetaNetX MNXR102174.

Genes: CMKDEE_02576, CMKDEE_03344, CMKDEE_03652, CMKDEE_04437, CMKDEE_01984, CMKDEE_00642, CMKDEE_01855, CMKDEE_02660, CMKDEE_04434, CMKDEE_04435, CMKDEE_03932, CMKDEE_03933, CMKDEE_01730, CMKDEE_01188

Subsystem: Valine, leucine and isoleucine degradation